One subsystem of v1 (niazchebuet/mazie_CH), a genome-scale metabolic model of Zea mays: 4 reactions.
The model file names no subsystems; reactions are grouped by the subsystem or pathway that their identifiers have in BiGG, VMH, KEGG or MetaCyc, so a group may be only a fragment of its pathway.

reaction | equation | compartment | EC | gene rule | PMID
oleate,NADPH oxygen oxidoreductase (18-hydroxylating) | H+ + NADPH + Oxygen + (9Z)-Octadecenoic Acid → H2O + NADP + 18-Hydroxyoleate |  Bundle sheath mitochondria | - | - | -
oleate,NADPH oxygen oxidoreductase (18-hydroxylating) | H+ + NADPH + Oxygen + (9Z)-Octadecenoic Acid → H2O + NADP + 18-Hydroxyoleate |  Bundle sheath plastid | - | - | -
oleate,NADPH oxygen oxidoreductase (18-hydroxylating) | H+ + NADPH + Oxygen + (9Z)-Octadecenoic Acid → H2O + NADP + 18-Hydroxyoleate |  Mesophyll mitochondria | - | - | -
oleate,NADPH oxygen oxidoreductase (18-hydroxylating) | H+ + NADPH + Oxygen + (9Z)-Octadecenoic Acid → H2O + NADP + 18-Hydroxyoleate |  Mesophyll plastid | - | - | -

Subsystem: Cutin, suberine and wax biosynthesis